Pathway: Metabolic pathways - Trachypithecus francoisi (Francois's langur) (part 13 of 14)
KEGG pathway tfn01100
Organism: Trachypithecus francoisi (Francois's langur) (Eukaryotes > Animals > Mammals > Primates)
The steps and any description are KEGG's general ones. This genome's genes are matched to them by orthology.

## Further reactions
- Protein N6-methyl-L-lysine <=> Protein N6,N6-dimethyl-L-lysine. S-Adenosyl-L-methionine + Protein N6-methyl-L-lysine <=> S-Adenosyl-L-homocysteine + Protein N6,N6-dimethyl-L-lysine (R04866, EC 2.1.1.354, 2.1.1.355, 2.1.1.356, 2.1.1.357, 2.1.1.359, 2.1.1.360, 2.1.1.362, 2.1.1.370, 2.1.1.371, 2.1.1.60). Catalysed by [histone H3]-lysine4 N-trimethyltransferase ASH1L: ASH1L; [histone H3]-lysine4 N-trimethyltransferase MLL1: KMT2A; [histone H3]-lysine4 N-trimethyltransferase MLL2: KMT2D; [histone H3]-lysine4 N-trimethyltransferase MLL3: KMT2C; [histone H3]-lysine4 N-trimethyltransferase MLL5: KMT2E; [histone H3]-lysine9 N-trimethyltransferase SUV39H: 117062164, SUV39H1, SUV39H2; [histone H3]-lysine9 N-trimethyltransferase EHMT: EHMT2, EHMT1; [histone H3]-lysine4 N-trimethyltransferase SETD1: SETD1A, SETD1B; [histone H3]-lysine36 N-trimethyltransferase: SETD2; [histone H3]-lysine36 N-dimethyltransferase NSD2: NSD2; [histone H3]-lysine4 N-dimethyltransferase / [histone H3]-lysine27 N-dimethyltransferase: NSD3; [histone H3]-lysine4/36 N-trimethyltransferase SMYD: SMYD1, SMYD3, SMYD2; [histone H3]-lysine79 N-trimethyltransferase: DOT1L; [histone H4]-N-methyl-L-lysine20 N-methyltransferase: KMT5B (117081487), KMT5C (117091737); [histone H3]-lysine27 N-trimethyltransferase EZH2: EZH2; [histone H3]-lysine9 N-trimethyltransferase PRDM2: PRDM2; [histone H3]-lysine36 N-dimethyltransferase SETMAR: 117083169; [histone H3]-lysine4 N-trimethyltransferase MLL4: KMT2B; [histone H3]-lysine36 N-dimethyltransferase NSD1: NSD1; [histone H3]-lysine27 N-trimethyltransferase EZH1: EZH1; [histone H3]-lysine9 N-trimethyltransferase SETDB2: SETDB2; calmodulin-lysine N-methyltransferase: 117062373, 117062375; [histone H3]-lysine4 N-trimethyltransferase PRDM7/9: PRDM9, PRDM7.
- Protein N6,N6-dimethyl-L-lysine <=> Protein N6,N6,N6-trimethyl-L-lysine. S-Adenosyl-L-methionine + Protein N6,N6-dimethyl-L-lysine <=> S-Adenosyl-L-homocysteine + Protein N6,N6,N6-trimethyl-L-lysine (R04867, EC 2.1.1.354, 2.1.1.355, 2.1.1.356, 2.1.1.359, 2.1.1.360, 2.1.1.366, 2.1.1.60). Catalysed by [histone H3]-lysine4 N-trimethyltransferase ASH1L: ASH1L; [histone H3]-lysine4 N-trimethyltransferase MLL1: KMT2A; [histone H3]-lysine4 N-trimethyltransferase MLL2: KMT2D; [histone H3]-lysine4 N-trimethyltransferase MLL3: KMT2C; [histone H3]-lysine4 N-trimethyltransferase MLL5: KMT2E; [histone H3]-lysine9 N-trimethyltransferase SUV39H: 117062164, SUV39H1, SUV39H2; [histone H3]-lysine9 N-trimethyltransferase EHMT: EHMT2, EHMT1; [histone H3]-N6,N6-dimethyl-lysine9 N-methyltransferase: SETDB1 (117075079); [histone H3]-lysine4 N-trimethyltransferase SETD1: SETD1A, SETD1B; [histone H3]-lysine36 N-trimethyltransferase: SETD2; [histone H3]-lysine36 N-dimethyltransferase NSD2: NSD2; [histone H3]-lysine4 N-dimethyltransferase / [histone H3]-lysine27 N-dimethyltransferase: NSD3; [histone H3]-lysine4/36 N-trimethyltransferase SMYD: SMYD1, SMYD3, SMYD2; [histone H3]-lysine79 N-trimethyltransferase: DOT1L; [histone H3]-lysine27 N-trimethyltransferase EZH2: EZH2; [histone H3]-lysine9 N-trimethyltransferase PRDM2: PRDM2; [histone H3]-lysine4 N-trimethyltransferase MLL4: KMT2B; [histone H3]-lysine36 N-dimethyltransferase NSD1: NSD1; [histone H3]-lysine27 N-trimethyltransferase EZH1: EZH1; [histone H3]-lysine9 N-trimethyltransferase SETDB2: SETDB2; calmodulin-lysine N-methyltransferase: 117062373, 117062375; [histone H3]-lysine4 N-trimethyltransferase PRDM7/9: PRDM9, PRDM7.
- Glutaminyl-tRNA <=> L-Glutamyl-tRNA(Gln). Glutaminyl-tRNA + L-Glutamate + Orthophosphate + ADP <=> L-Glutamyl-tRNA(Gln) + L-Glutamine + ATP + H2O (R03905, EC 6.3.5.7). Catalysed by aspartyl-tRNA(Asn)/glutamyl-tRNA(Gln) amidotransferase subunit A: QRSL1 (117097151); aspartyl-tRNA(Asn)/glutamyl-tRNA(Gln) amidotransferase subunit B: GATB (117086022); aspartyl-tRNA(Asn)/glutamyl-tRNA(Gln) amidotransferase subunit C: GATC (117089298).
- Chondroitin <=> Dermatan (R04104, EC 5.1.3.19). Catalysed by chondroitin-glucuronate 5-epimerase: DSEL (117062123), DSE (117096964).
- 3-Hydroxyisovaleryl-CoA <=> 3-Methylcrotonyl-CoA. 3-Hydroxyisovaleryl-CoA <=> 3-Methylcrotonyl-CoA + H2O (R04137, EC 4.2.1.17). Catalysed by enoyl-CoA hydratase: ECHS1; enoyl-CoA hydratase / 3-hydroxyacyl-CoA dehydrogenase / 3,2-trans-enoyl-CoA isomerase: EHHADH; enoyl-CoA hydratase / long-chain 3-hydroxyacyl-CoA dehydrogenase: HADHA.
- 2-Acyl-1-alkyl-sn-glycero-3-phosphate <=> 1-Alkyl-2-acylglycerol. 2-Acyl-1-alkyl-sn-glycero-3-phosphate + H2O <=> 1-Alkyl-2-acylglycerol + Orthophosphate (R04162, EC 3.1.3.4). Catalysed by phospholipid phosphatase: PLPP1, PLPP2, PLPP3.
- Globoside <=> alpha-D-Galactosyl-(1->4)-beta-D-galactosyl-(1->4)-beta-D-glucosyl-(1<->1)-ceramide. alpha-D-Galactosyl-(1->4)-beta-D-galactosyl-(1->4)-beta-D-glucosyl-(1<->1)-ceramide + N-Acetyl-D-galactosamine <=> Globoside + H2O (R04184, EC 3.2.1.52). Catalysed by hexosaminidase: HEXB, HEXA.
- alpha-D-Galactosyl-(1->4)-beta-D-galactosyl-(1->4)-beta-D-glucosyl-(1<->1)-ceramide <=> Lactosylceramide. alpha-D-Galactosyl-(1->4)-beta-D-galactosyl-(1->4)-beta-D-glucosyl-(1<->1)-ceramide + H2O <=> D-Galactose + Lactosylceramide (R03618, EC 3.2.1.22). Catalysed by alpha-galactosidase: GLA.
- (2S,3S)-3-Hydroxy-2-methylbutanoyl-CoA <=> 2-Methylacetoacetyl-CoA. (2S,3S)-3-Hydroxy-2-methylbutanoyl-CoA + NAD+ <=> 2-Methylacetoacetyl-CoA + NADH + H+ (R04203, EC 1.1.1.178, 1.1.1.35). Catalysed by 3-hydroxyacyl-CoA dehydrogenase: HADH; enoyl-CoA hydratase / 3-hydroxyacyl-CoA dehydrogenase / 3,2-trans-enoyl-CoA isomerase: EHHADH; 3-hydroxyacyl-CoA dehydrogenase / 3-hydroxy-2-methylbutyryl-CoA dehydrogenase: HSD17B10 (117078288), 117091873.
- (2S,3S)-3-Hydroxy-2-methylbutanoyl-CoA <=> 2-Methylbut-2-enoyl-CoA. (2S,3S)-3-Hydroxy-2-methylbutanoyl-CoA <=> 2-Methylbut-2-enoyl-CoA + H2O (R04204, EC 4.2.1.17). Catalysed by enoyl-CoA hydratase: ECHS1; enoyl-CoA hydratase / 3-hydroxyacyl-CoA dehydrogenase / 3,2-trans-enoyl-CoA isomerase: EHHADH; enoyl-CoA hydratase / long-chain 3-hydroxyacyl-CoA dehydrogenase: HADHA.
- 2-Methylbut-2-enoyl-CoA <=> (S)-2-Methylbutanoyl-CoA. (S)-2-Methylbutanoyl-CoA + Acceptor <=> 2-Methylbut-2-enoyl-CoA + Reduced acceptor (R03172, EC 1.3.8.1, 1.3.8.5, 1.3.8.7). Catalysed by butyryl-CoA dehydrogenase: ACADS; acyl-CoA dehydrogenase: ACADM; short-chain 2-methylacyl-CoA dehydrogenase: ACADSB.
- 2-Aminoethylphosphonate <=> CMP-2-aminoethylphosphonate. CTP + 2-Aminoethylphosphonate <=> Diphosphate + CMP-2-aminoethylphosphonate (R04247, EC 2.7.7.14). Catalysed by ethanolamine-phosphate cytidylyltransferase: PCYT2.
- CMP-2-aminoethylphosphonate <=> Diacylglyceryl-2-aminoethylphosphonate. CMP-2-aminoethylphosphonate + 1,2-Diacyl-sn-glycerol <=> CMP + Diacylglyceryl-2-aminoethylphosphonate (R04920, EC 2.7.8.1). Catalysed by ethanolaminephosphotransferase: SELENOI; choline/ethanolamine phosphotransferase: CEPT1.
- trans-3-Hydroxy-L-proline <=> 1-Pyrroline-2-carboxylate. trans-3-Hydroxy-L-proline <=> 1-Pyrroline-2-carboxylate + H2O (R04374, EC 4.2.1.77). Catalysed by trans-L-3-hydroxyproline dehydratase: L3HYPDH (117069548).
- 1-(1-Alkenyl)-sn-glycero-3-phosphoethanolamine <=> O-1-Alk-1-enyl-2-acyl-sn-glycero-3-phosphoethanolamine. Acyl-CoA + 1-(1-Alkenyl)-sn-glycero-3-phosphoethanolamine <=> CoA + O-1-Alk-1-enyl-2-acyl-sn-glycero-3-phosphoethanolamine (R04413, EC 2.3.1.121). Catalysed by lysophospholipid acyltransferase: LPCAT4.
- O-1-Alk-1-enyl-2-acyl-sn-glycero-3-phosphoethanolamine <=> 1-Alkyl-2-acylglycerophosphoethanolamine. 1-Alkyl-2-acylglycerophosphoethanolamine + 2 Ferrocytochrome b5 + Oxygen + 2 H+ <=> O-1-Alk-1-enyl-2-acyl-sn-glycero-3-phosphoethanolamine + 2 Ferricytochrome b5 + 2 H2O (R04571, EC 1.14.19.77). Catalysed by plasmanylethanolamine desaturase: PEDS1 (117068909).
- O-1-Alk-1-enyl-2-acyl-sn-glycero-3-phosphoethanolamine <=> 1-Alkenyl-2-acylglycerol. O-1-Alk-1-enyl-2-acyl-sn-glycero-3-phosphoethanolamine + CMP <=> 1-Alkenyl-2-acylglycerol + CDP-ethanolamine (R07384, EC 2.7.8.1). Catalysed by ethanolaminephosphotransferase: SELENOI; choline/ethanolamine phosphotransferase: CEPT1.
- O-1-Alk-1-enyl-2-acyl-sn-glycero-3-phosphoethanolamine <=> 2-Acyl-1-(1-alkenyl)-sn-glycero-3-phosphate. O-1-Alk-1-enyl-2-acyl-sn-glycero-3-phosphoethanolamine + H2O <=> 2-Acyl-1-(1-alkenyl)-sn-glycero-3-phosphate + Ethanolamine (R07385, EC 3.1.4.4). Catalysed by phospholipase D1/2: PLD2, PLD1; phospholipase D3/4: PLD4, PLD3.
- Phosphatidylinositol-3,4,5-trisphosphate <=> 1-Phosphatidyl-D-myo-inositol 4,5-bisphosphate. Phosphatidylinositol-3,4,5-trisphosphate + H2O <=> 1-Phosphatidyl-D-myo-inositol 4,5-bisphosphate + Orthophosphate (R04513, EC 3.1.3.67). Catalysed by phosphatidylinositol-3,4,5-trisphosphate 3-phosphatase and dual-specificity protein phosphatase PTEN: PTEN.
- Phosphatidylinositol-3,4,5-trisphosphate <=> 1-Phosphatidyl-D-myo-inositol 4,5-bisphosphate. ATP + 1-Phosphatidyl-D-myo-inositol 4,5-bisphosphate <=> ADP + Phosphatidylinositol-3,4,5-trisphosphate (R04545, EC 2.7.1.153). Catalysed by phosphatidylinositol-4,5-bisphosphate 3-kinase catalytic subunit alpha/beta/delta: PIK3CA (117083761), PIK3CB (117084122), PIK3CD (117093348); phosphatidylinositol-4,5-bisphosphate 3-kinase catalytic subunit gamma: PIK3CG (117073770).
- D-Galactosyl-N-acetyl-D-galactosaminyl-(N-acetylneuraminyl)-D-galactosyl-D-glucosylceramide <=> N-Acetyl-D-galactosaminyl-(N-acetylneuraminyl)-D-galactosyl-D-glucosylceramide. D-Galactosyl-N-acetyl-D-galactosaminyl-(N-acetylneuraminyl)-D-galactosyl-D-glucosylceramide + H2O <=> N-Acetyl-D-galactosaminyl-(N-acetylneuraminyl)-D-galactosyl-D-glucosylceramide + D-Galactose (R04633, EC 3.2.1.23). Catalysed by beta-galactosidase: GLB1.
- N-Acetyl-D-galactosaminyl-(N-acetylneuraminyl)-D-galactosyl-D-glucosylceramide <=> GM3. N-Acetyl-D-galactosaminyl-(N-acetylneuraminyl)-D-galactosyl-D-glucosylceramide + H2O <=> GM3 + N-Acetyl-D-galactosamine (R04586, EC 3.2.1.52). Catalysed by hexosaminidase: HEXB, HEXA.
- GM3 <=> Lactosylceramide. Lactosylceramide + N-Acetylneuraminate <=> GM3 + H2O (R03491, EC 3.2.1.18). Catalysed by sialidase-1: NEU1; sialidase-2/3/4: NEU3, NEU4.
- Tetrahydrocortisone <=> 17alpha,21-Dihydroxy-5beta-pregnane-3,11,20-trione. Tetrahydrocortisone + NAD+ <=> 17alpha,21-Dihydroxy-5beta-pregnane-3,11,20-trione + NADH + H+ (R04829, EC 1.1.1.50). Catalysed by 3alpha-hydroxysteroid 3-dehydrogenase / chlordecone reductase: 117082119, 117082359.
- 17alpha,21-Dihydroxy-5beta-pregnane-3,11,20-trione <=> Cortisone. 17alpha,21-Dihydroxy-5beta-pregnane-3,11,20-trione + NADP+ <=> Cortisone + NADPH + H+ (R02893, EC 1.3.1.3). Catalysed by 3-oxo-5-beta-steroid 4-dehydrogenase: AKR1D1.
- Tetrahydrocortisone <=> 17alpha,21-Dihydroxy-5beta-pregnane-3,11,20-trione. Tetrahydrocortisone + NADP+ <=> 17alpha,21-Dihydroxy-5beta-pregnane-3,11,20-trione + NADPH + H+ (R04830, EC 1.1.1.50). Catalysed by 3alpha-hydroxysteroid 3-dehydrogenase / chlordecone reductase: 117082119, 117082359.
- Urocortisol <=> Dihydrocortisol. Urocortisol + NAD+ <=> Dihydrocortisol + NADH + H+ (R04832, EC 1.1.1.50). Catalysed by 3alpha-hydroxysteroid 3-dehydrogenase / chlordecone reductase: 117082119, 117082359.
- Dihydrocortisol <=> Cortisol. Dihydrocortisol + NADP+ <=> Cortisol + NADPH + H+ (R02841, EC 1.3.1.3). Catalysed by 3-oxo-5-beta-steroid 4-dehydrogenase: AKR1D1.
- Urocortisol <=> Dihydrocortisol. Urocortisol + NADP+ <=> Dihydrocortisol + NADPH + H+ (R04833, EC 1.1.1.50). Catalysed by 3alpha-hydroxysteroid 3-dehydrogenase / chlordecone reductase: 117082119, 117082359.
- 21-Deoxycortisol <=> 11beta-Hydroxyprogesterone. 21-Deoxycortisol + [Oxidized NADPH---hemoprotein reductase] + H2O <=> 11beta-Hydroxyprogesterone + [Reduced NADPH---hemoprotein reductase] + Oxygen (R04852, EC 1.14.14.19). Catalysed by steroid 17alpha-monooxygenase / 17alpha-hydroxyprogesterone deacetylase: 117067514.
- 5-Hydroxyindoleacetaldehyde <=> 5-Hydroxyindoleacetate. 5-Hydroxyindoleacetaldehyde + NAD+ + H2O <=> 5-Hydroxyindoleacetate + H+ + NADH (R04903, EC 1.2.1.3). Catalysed by aldehyde dehydrogenase (NAD+): ALDH3A2, ALDH2, ALDH16A1, ALDH1B1; aldehyde dehydrogenase family 9 member A1: ALDH9A1; aldehyde dehydrogenase family 7 member A1: ALDH7A1, 117083919.
- 5-Hydroxyindoleacetaldehyde <=> 5-Hydroxyindoleacetate. 5-Hydroxyindoleacetaldehyde + Oxygen + H2O <=> 5-Hydroxyindoleacetate + Hydrogen peroxide (R04904, EC 1.2.3.1). Catalysed by aldehyde oxidase: 117095234, 117095238, 117095242.
- 5-Hydroxykynurenamine <=> 4,6-Dihydroxyquinoline. 5-Hydroxykynurenamine + H2O + Oxygen <=> 4,6-Dihydroxyquinoline + Ammonia + Hydrogen peroxide + H2O (R04908, EC 1.4.3.4). Catalysed by monoamine oxidase: MAOA, MAOB.
- 5-Hydroxykynurenamine <=> 5-Hydroxykynurenine. 5-Hydroxykynurenamine + CO2 <=> 5-Hydroxykynurenine (R04909, EC 4.1.1.28). Catalysed by aromatic-L-amino-acid/L-tryptophan decarboxylase: DDC.
- Se-Methyl-L-selenocysteine <=> Methaneselenol. Se-Methyl-L-selenocysteine + H2O <=> Pyruvate + Ammonia + Methaneselenol (R09366, EC 4.4.1.1, 4.4.1.13). Catalysed by kynurenine---oxoglutarate transaminase / cysteine-S-conjugate beta-lyase / glutamine---phenylpyruvate transaminase: KYAT1, KYAT3; cystathionine gamma-lyase: CTH.
- L-Selenocystathionine <=> Selenohomocysteine. L-Selenocystathionine + H2O <=> Selenohomocysteine + Ammonia + Pyruvate (R04941, EC 4.4.1.13). Catalysed by kynurenine---oxoglutarate transaminase / cysteine-S-conjugate beta-lyase / glutamine---phenylpyruvate transaminase: KYAT1, KYAT3.
- Selenohomocysteine <=> L-Selenomethionine. Selenohomocysteine + 5-Methyltetrahydropteroyltri-L-glutamate <=> L-Selenomethionine + Tetrahydropteroyltri-L-glutamate (R09365, EC 2.1.1.13). Catalysed by 5-methyltetrahydrofolate--homocysteine methyltransferase: MTR.
- L-Selenomethionine <=> Methaneselenol. L-Selenomethionine + H2O <=> Methaneselenol + Ammonia + 2-Oxobutanoate (R04770, EC 4.4.1.1). Catalysed by cystathionine gamma-lyase: CTH.
- L-Selenomethionine <=> Selenomethionyl-tRNA(Met). ATP + L-Selenomethionine + tRNA(Met) <=> AMP + Diphosphate + Selenomethionyl-tRNA(Met) (R04773, EC 6.1.1.10). Catalysed by methionyl-tRNA synthetase: MARS1 (117089880), MARS2 (117094677).
- D-Urobilinogen <=> Bilirubin beta-diglucuronide. Bilirubin beta-diglucuronide + 2 H2O + 3 Reduced acceptor <=> D-Urobilinogen + 2 D-Glucuronate + 3 Acceptor (R04979, EC 3.2.1.31). Catalysed by beta-glucuronidase: GUSB, 117072918.
- GA1 <=> GA2. GA1 + H2O <=> GA2 + D-Galactose (R05112, EC 3.2.1.23). Catalysed by beta-galactosidase: GLB1.
- GA2 <=> Lactosylceramide. GA2 + H2O <=> Lactosylceramide + N-Acetyl-D-galactosamine (R03492, EC 3.2.1.52). Catalysed by hexosaminidase: HEXB, HEXA.
- trans-3-Chloroacrylic acid <=> trans-3-Chloroallyl aldehyde. trans-3-Chloroallyl aldehyde + H2O <=> trans-3-Chloroacrylic acid + 2 H+ (R05237, EC 1.2.1.3). Catalysed by aldehyde dehydrogenase (NAD+): ALDH3A2, ALDH2, ALDH16A1, ALDH1B1.
- trans-3-Chloroallyl aldehyde <=> trans-3-Chloro-2-propene-1-ol. trans-3-Chloro-2-propene-1-ol + NAD+ <=> trans-3-Chloroallyl aldehyde + NADH + H+ (R05233, EC 1.1.1.1). Catalysed by S-(hydroxymethyl)glutathione dehydrogenase / alcohol dehydrogenase: ADH5, 117093840.
- cis-3-Chloroacrylic acid <=> cis-3-Chloroallyl aldehyde. cis-3-Chloroallyl aldehyde + H2O <=> cis-3-Chloroacrylic acid + 2 H+ (R05238, EC 1.2.1.3). Catalysed by aldehyde dehydrogenase (NAD+): ALDH3A2, ALDH2, ALDH16A1, ALDH1B1.
- cis-3-Chloroallyl aldehyde <=> cis-3-Chloro-2-propene-1-ol. cis-3-Chloro-2-propene-1-ol + NAD+ <=> cis-3-Chloroallyl aldehyde + NADH + H+ (R05234, EC 1.1.1.1). Catalysed by S-(hydroxymethyl)glutathione dehydrogenase / alcohol dehydrogenase: ADH5, 117093840.
- Chloroacetic acid <=> Chloroacetaldehyde. Chloroacetaldehyde + NAD+ + H2O <=> Chloroacetic acid + NADH + H+ (R05286, EC 1.2.1.3). Catalysed by aldehyde dehydrogenase (NAD+): ALDH3A2, ALDH2, ALDH16A1, ALDH1B1.
- cis-2-Chloro-4-carboxymethylenebut-2-en-1,4-olide <=> 2-Chloromaleylacetate. cis-2-Chloro-4-carboxymethylenebut-2-en-1,4-olide + H2O <=> 2-Chloromaleylacetate (R05511, EC 3.1.1.45). Catalysed by carboxymethylenebutenolidase: CMBL.
- Reduced riboflavin <=> Riboflavin. Reduced riboflavin + NADP+ <=> Riboflavin + NADPH + H+ (R05707, EC 1.5.1.30). Catalysed by biliverdin reductase / flavin reductase: BLVRB, 117092438.
- 1-Phosphatidyl-1D-myo-inositol 3,5-bisphosphate <=> 1-Phosphatidyl-1D-myo-inositol 3-phosphate. ATP + 1-Phosphatidyl-1D-myo-inositol 3-phosphate <=> ADP + 1-Phosphatidyl-1D-myo-inositol 3,5-bisphosphate (R05802, EC 2.7.1.150). Catalysed by 1-phosphatidylinositol-3-phosphate 5-kinase: PIKFYVE (117094591).
- Sialyl-Tn antigen <=> Tn antigen. CMP-N-acetylneuraminate + Tn antigen <=> CMP + Sialyl-Tn antigen (R05911, EC 2.4.3.3). Catalysed by alpha-N-acetylgalactosaminide alpha-2,6-sialyltransferase (sialyltransferase 7A): ST6GALNAC1.
- GT1aalpha <=> GD1a. CMP-N-acetylneuraminate + GD1a <=> CMP + GT1aalpha (R05945). Catalysed by N-acetylgalactosaminide alpha-2,6-sialyltransferase (sialyltransferase 7F): ST6GALNAC6 (117072029).
- GQ1balpha <=> GT1b. CMP-N-acetylneuraminate + GT1b <=> CMP + GQ1balpha (R05951). Catalysed by N-acetylgalactosaminide alpha-2,6-sialyltransferase (sialyltransferase 7F): ST6GALNAC6.
- GD1a <=> GM1b. CMP-N-acetylneuraminate + GM1b <=> CMP + GD1a (R05959, EC 2.4.3.7). Catalysed by N-acetylgalactosaminide alpha-2,6-sialyltransferase (sialyltransferase 7C): ST6GALNAC3; N-acetylgalactosaminide alpha-2,6-sialyltransferase (sialyltransferase 7D): ST6GALNAC4; N-acetylgalactosaminide alpha-2,6-sialyltransferase (sialyltransferase 7E): ST6GALNAC5 (117092119); N-acetylgalactosaminide alpha-2,6-sialyltransferase (sialyltransferase 7F): ST6GALNAC6.
- Forssman antigen <=> Globoside. UDP-N-acetyl-D-galactosamine + Globoside <=> UDP + Forssman antigen (R05965, EC 2.4.1.88). Catalysed by globoside alpha-N-acetylgalactosaminyltransferase: GBGT1.
- Forssman antigen <=> Globoside. H2O + Forssman antigen <=> N-Acetyl-D-galactosamine + Globoside (R05966, EC 3.2.1.49). Catalysed by alpha-N-acetylgalactosaminidase: NAGA (117096393).
- Globo-H <=> Galactosylgloboside. GDP-L-fucose + Galactosylgloboside <=> GDP + Globo-H (R05968, EC 2.4.1.69). Catalysed by galactoside 2-L-fucosyltransferase 1/2: 117091518, 117091519, FUT1.
- Sialyl-3-paragloboside <=> IV3NeuAc,III3Fuc-nLc4Cer. GDP-L-fucose + Sialyl-3-paragloboside <=> GDP + IV3NeuAc,III3Fuc-nLc4Cer (R06075, EC 2.4.1.65, 2.4.1.-). Catalysed by galactoside 3(4)-fucosyltransferase 3: 117075726, 117075727; galactoside alpha-1,3-fucosyltransferase 4: FUT4; galactoside alpha-1,3-fucosyltransferase 5: 117075725; galactoside alpha-1,3-fucosyltransferase 7: FUT7 (117099124).
- Fuc-Lc4Cer <=> Lc4Cer. GDP-L-fucose + Lc4Cer <=> GDP + Fuc-Lc4Cer (R06155, EC 2.4.1.65). Catalysed by galactoside 3(4)-fucosyltransferase 3: 117075726, 117075727.
- Type IA glycolipid <=> ALeb glycolipid. GDP-L-fucose + Type IA glycolipid <=> GDP + ALeb glycolipid (R06162, EC 2.4.1.65). Catalysed by galactoside 3(4)-fucosyltransferase 3: 117075726, 117075727.
- Type IA glycolipid <=> IV2Fuc-Lc4Cer. UDP-N-acetyl-D-galactosamine + IV2Fuc-Lc4Cer <=> UDP + Type IA glycolipid (R06167, EC 2.4.1.40). Catalysed by histo-blood group ABO system transferase: ABO, 117084469.
- L-Allothreonine <=> Glycine. L-Allothreonine <=> Glycine + Acetaldehyde (R06171, EC 4.1.2.48). Catalysed by threonine aldolase: 117066573.
- Type II A antigen <=> IV2Fuc-nLc4Cer. UDP-N-acetyl-D-galactosamine + IV2Fuc-nLc4Cer <=> UDP + Type II A antigen (R06187, EC 2.4.1.40). Catalysed by histo-blood group ABO system transferase: ABO, 117084469.
- Gal-TypeIIA glycolipid <=> Type IIIH glycolipid. GDP-L-fucose + Gal-TypeIIA glycolipid <=> GDP + Type IIIH glycolipid (R06031, EC 2.4.1.69). Catalysed by galactoside 2-L-fucosyltransferase 1/2: 117091518, 117091519, FUT1.
- Type IIIH glycolipid <=> Type IIIA glycolipid. UDP-N-acetyl-D-galactosamine + Type IIIH glycolipid <=> UDP + Type IIIA glycolipid (R06197, EC 2.4.1.40). Catalysed by histo-blood group ABO system transferase: ABO, 117084469.
- 20-HETE <=> Arachidonate. Arachidonate + [Reduced NADPH---hemoprotein reductase] + Oxygen <=> 20-HETE + [Oxidized NADPH---hemoprotein reductase] + H2O (R07041, EC 1.14.14.80). Catalysed by long-chain fatty acid omega-monooxygenase: 117085757; phylloquinone omega-hydroxylase / docosahexaenoic acid omega-hydroxylase / leukotriene-B4 20-monooxygenase: 117076174.
- 11H-14,15-EETA <=> 15(S)-HPETE. 15(S)-HPETE <=> 11H-14,15-EETA (R07043, EC 1.14.14.1). Catalysed by cytochrome P450 family 2 subfamily C: 117069747, 117069809; cytochrome P450 family 2 subfamily J: 117091994; cytochrome P450 family 2 subfamily C8: 117069764.
- 15(S)-HPETE <=> Arachidonate. Arachidonate + Oxygen <=> 15(S)-HPETE (R01593, EC 1.13.11.33). Catalysed by arachidonate 15-lipoxygenase: ALOX15; arachidonate 15-lipoxygenase (second type) / 8-lipoxygenase (S-type): ALOX15B.
- 15(S)-HPETE <=> (15S)-15-Hydroxy-5,8,11-cis-13-trans-eicosatetraenoate. 2 Glutathione + 15(S)-HPETE <=> Glutathione disulfide + (15S)-15-Hydroxy-5,8,11-cis-13-trans-eicosatetraenoate + H2O (R07035, EC 1.11.1.12). Catalysed by phospholipid-hydroperoxide glutathione peroxidase: GPX4.
- 15(S)-HPETE <=> 15H-11,12-EETA (R07042, EC 1.14.14.1). Catalysed by cytochrome P450 family 2 subfamily C: 117069747, 117069809; cytochrome P450 family 2 subfamily J: 117091994; cytochrome P450 family 2 subfamily C8: 117069764.
- 15H-11,12-EETA <=> 11,12,15-THETA. 15H-11,12-EETA + H2O <=> 11,12,15-THETA (R07044, EC 1.14.14.1). Catalysed by cytochrome P450 family 2 subfamily J: 117091994.
- 11H-14,15-EETA <=> 11,14,15-THETA. 11H-14,15-EETA + H2O <=> 11,14,15-THETA (R07045, EC 1.14.14.1). Catalysed by cytochrome P450 family 2 subfamily J: 117091994.
- 19(S)-HETE <=> Arachidonate. Arachidonate + [Reduced NADPH---hemoprotein reductase] + Oxygen <=> 19(S)-HETE + [Oxidized NADPH---hemoprotein reductase] + H2O (R07046, EC 1.14.14.1, 1.14.14.80, 1.14.14.-). Catalysed by cytochrome P450 family 2 subfamily E1: 117082874; cytochrome P450 family 2 subfamily J: 117091994; long-chain fatty acid omega-monooxygenase: 117085757; cytochrome P450 family 4 subfamily F8: 117076173.
- 9(10)-EpOME <=> Linoleate. Linoleate + Oxygen + NADPH + H+ <=> 9(10)-EpOME + NADP+ + H2O (R07055, EC 1.14.14.1, 1.14.14.-). Catalysed by cytochrome P450 family 1 subfamily A2: 117071589; cytochrome P450 family 2 subfamily C: 117069747, 117069809; cytochrome P450 family 2 subfamily E1: 117082874; cytochrome P450 family 2 subfamily J: 117091994; cytochrome P450 family 3 subfamily A4: 117072034; cytochrome P450 family 2 subfamily C8: 117069764; cytochrome P450 family 2 subfamily C9: 117083900, 117092015.
- 12(13)-EpOME <=> Linoleate. Linoleate + Oxygen + NADPH + H+ <=> 12(13)-EpOME + NADP+ + H2O (R07056, EC 1.14.14.1, 1.14.14.-). Catalysed by cytochrome P450 family 1 subfamily A2: 117071589; cytochrome P450 family 2 subfamily C: 117069747, 117069809; cytochrome P450 family 2 subfamily E1: 117082874; cytochrome P450 family 2 subfamily J: 117091994; cytochrome P450 family 3 subfamily A4: 117072034; cytochrome P450 family 2 subfamily C8: 117069764; cytochrome P450 family 2 subfamily C9: 117083900, 117092015.
- 1-(1-Alkenyl)-sn-glycero-3-phosphoethanolamine <=> O-1-Alk-1-enyl-2-acyl-sn-glycero-3-phosphoethanolamine. O-1-Alk-1-enyl-2-acyl-sn-glycero-3-phosphoethanolamine + H2O <=> 1-(1-Alkenyl)-sn-glycero-3-phosphoethanolamine + Carboxylate (R07379, EC 3.1.1.4). Catalysed by secretory phospholipase A2: PLA2G12B, PLA2G12A, PLA2G1B, PLA2G2C, PLA2G2F, PLA2G2D, PLA2G5, PLA2G2A, PLA2G2E, PLA2G3, 117097625; phospholipase B1, membrane-associated: PLB1; cytosolic phospholipase A2: PLA2G4F, PLA2G4B, PLA2G4E, 117071115, PLA2G4D, PLA2G4A, PLA2G4C; calcium-independent phospholipase A2: PLA2G6; HRAS-like suppressor 3: 117080651, 117081122.
- 1-(1-Alkenyl)-sn-glycero-3-phosphoethanolamine <=> 1-(1-Alkenyl)-sn-glycerol. 1-(1-Alkenyl)-sn-glycero-3-phosphoethanolamine + H2O <=> 1-(1-Alkenyl)-sn-glycerol + Ethanolamine phosphate (R07380, EC 3.1.4.-). Catalysed by ectonucleotide pyrophosphatase/phosphodiesterase family member 6: ENPP6 (117086188).
- 1-(1-Alkenyl)-sn-glycero-3-phosphoethanolamine <=> 1-(1-Alkenyl)-sn-glycero-3-phosphate. 1-(1-Alkenyl)-sn-glycero-3-phosphoethanolamine + H2O <=> 1-(1-Alkenyl)-sn-glycero-3-phosphate + Ethanolamine (R07388, EC 3.1.4.39). Catalysed by ectonucleotide pyrophosphatase/phosphodiesterase family member 2: ENPP2 (117078919); lysophospholipase D: GDPD1 (117067317), GDPD3 (117087607).
- (R)-Lipoate <=> Lipoyl-AMP. ATP + (R)-Lipoate <=> Diphosphate + Lipoyl-AMP (R07770, EC 6.3.1.20). Catalysed by medium-chain acyl-CoA ligase / lipoate-activating enzyme: ACSM1.
- 4-Fluoromuconolactone <=> 2-Maleylacetate. 4-Fluoromuconolactone + H2O <=> 2-Maleylacetate + Hydrofluoric acid (R08121, EC 3.1.1.45). Catalysed by carboxymethylenebutenolidase: CMBL.
- 9-cis-Retinol <=> 9-cis-Retinal. 9-cis-Retinol + NAD+ <=> 9-cis-Retinal + NADH + H+ (R08382, EC 1.1.1.315). Catalysed by 11-cis-retinol dehydrogenase / 3alpha-hydroxysteroid dehydrogenase: RDH5.
- 9-cis-Retinal <=> 9-cis-Retinoic acid. 9-cis-Retinal + Oxygen + H2O <=> 9-cis-Retinoic acid + Hydrogen peroxide (R08384, EC 1.2.3.1). Catalysed by aldehyde oxidase: 117095234, 117095238, 117095242.
- 9-cis-Retinal <=> 9-cis-Retinoic acid. 9-cis-Retinal + NAD+ + H2O <=> 9-cis-Retinoic acid + NADH + H+ (R08385, EC 1.2.1.36). Catalysed by retinal dehydrogenase: ALDH1A3, ALDH1A2, ALDH1A1.
- 9-cis-Retinol <=> 9-cis-Retinal. 9-cis-Retinol + NADP+ <=> 9-cis-Retinal + NADPH + H+ (R08383, EC 1.1.1.-). Catalysed by retinol dehydrogenase 11: RDH11; retinol dehydrogenase 12: RDH12.
- 5alpha-Pregnane-3,20-dione <=> Allopregnanolone. 5alpha-Pregnane-3,20-dione + NADPH + H+ <=> Allopregnanolone + NADP+ (R08957, EC 1.1.1.213). Catalysed by aldo-keto reductase family 1 member C3: 117082052, 117082118, 117083437.
- Allopregnanolone <=> 5alpha-Pregnane-3alpha,17alpha-diol-20-one. Allopregnanolone + [Reduced NADPH---hemoprotein reductase] + Oxygen <=> 5alpha-Pregnane-3alpha,17alpha-diol-20-one + [Oxidized NADPH---hemoprotein reductase] + H2O (R13213, EC 1.14.14.19). Catalysed by steroid 17alpha-monooxygenase / 17alpha-hydroxyprogesterone deacetylase: 117067514.
- 5alpha-Pregnan-20alpha-ol-3-one <=> 5alpha-Pregnane-3alpha,20alpha-diol. 5alpha-Pregnan-20alpha-ol-3-one + NADPH + H+ <=> 5alpha-Pregnane-3alpha,20alpha-diol + NADP+ (R08960, EC 1.1.1.213). Catalysed by aldo-keto reductase family 1 member C3: 117082052, 117082118, 117083437.
- 5alpha-Pregnane-3alpha,20alpha-diol <=> Allopregnanolone. 5alpha-Pregnane-3alpha,20alpha-diol + NADP+ <=> Allopregnanolone + NADPH + H+ (R08959, EC 1.1.1.149). Catalysed by 20alpha/3alpha-hydroxysteroid dehydrogenase / dihydrodiol dehydrogenase: 117083548, 117083560, 117087703, 117087714.
- N-Acetyl-D-galactosamine <=> N-Acetyl-alpha-D-galactosamine 1-phosphate. N-Acetyl-D-galactosamine + ATP <=> N-Acetyl-alpha-D-galactosamine 1-phosphate + ADP (R08967, EC 2.7.1.157). Catalysed by N-acetylgalactosamine kinase: GALK2 (117070679), 117097537.
- Links Long-chain acyl-CoA and CoA. Long-chain acyl-CoA + H2O <=> Long-chain fatty acid + CoA (R09450, EC 3.1.2.2). Catalysed by acyl-coenzyme A thioesterase 1/2/4: 117069371, ACOT4, 117069375; acyl-coenzyme A thioesterase THEM4: 117074346, THEM4 (117074518); acyl-coenzyme A thioesterase 7: ACOT7; acyl-coenzyme A thioesterase THEM5: THEM5 (117076104); acyl-coenzyme A thioesterase MBLAC2: MBLAC2 (117064928).
- Prostaglandin F2alpha <=> Prostaglandin H2. Thioredoxin + Prostaglandin H2 <=> Thioredoxin disulfide + Prostaglandin F2alpha (R09506, EC 1.11.1.20). Catalysed by prostamide/prostaglandin F2alpha synthase: PRXL2B (117093419).
- FADH2 <=> FAD. FAD + NADPH + H+ <=> FADH2 + NADP+ (R09520, EC 1.5.1.30). Catalysed by biliverdin reductase / flavin reductase: BLVRB, 117092438.
- Phosphatidylinositol-3,4,5-trisphosphate <=> 1-Phosphatidyl-1D-myo-inositol 3,4-bisphosphate. Phosphatidylinositol-3,4,5-trisphosphate + H2O <=> 1-Phosphatidyl-1D-myo-inositol 3,4-bisphosphate + Orthophosphate (R09827, EC 3.1.3.36, 3.1.3.86). Catalysed by inositol polyphosphate 5-phosphatase INPP5B/F: OCRL, INPP5B; phosphatidylinositol-3,4,5-trisphosphate 5-phosphatase 2: INPPL1 (117081792); inositol polyphosphate 5-phosphatase INPP5E: INPP5E; synaptojanin: SYNJ1, SYNJ2.
- Leukotriene C4 <=> Leukotriene D4. Leukotriene C4 + H2O <=> Leukotriene D4 + L-Glutamate (R09875, EC 3.4.19.14). Catalysed by gamma-glutamyltranspeptidase / glutathione hydrolase / leukotriene-C4 hydrolase: GGT5, GGT1, 117083819.
- 2,3-Epoxymenaquinone <=> Menaquinol. 2,3-Epoxymenaquinone + Gla protein + H2O <=> Menaquinol + Gla protein precursor + CO2 + Oxygen (R09991, EC 4.1.1.90). Catalysed by vitamin K-dependent gamma-carboxylase: GGCX.
- 2,3-Epoxymenaquinone <=> Menaquinone. 2,3-Epoxymenaquinone + Dithiothreitol <=> Menaquinone + Oxidized dithiothreitol + H2O (R09992, EC 1.17.4.4). Catalysed by vitamin-K-epoxide reductase (warfarin-sensitive): VKORC1L1, 117072933, 117073356, VKORC1.
- Linamarin <=> Acetone cyanohydrin. Linamarin + H2O <=> Acetone cyanohydrin + beta-D-Glucose (R10040, EC 3.2.1.21). Catalysed by beta-glucosidase: 117085211.
- N-Acetylaspartylglutamylglutamate <=> N-Acetylaspartylglutamate. N-Acetylaspartylglutamylglutamate + H2O <=> N-Acetylaspartylglutamate + L-Glutamate (R10688, EC 3.4.17.21). Catalysed by glutamate carboxypeptidase II (folate hydrolase 1): FOLH1B (117080629).
- N-Acetylaspartylglutamate <=> N-Acetyl-L-aspartate. ATP + N-Acetyl-L-aspartate + L-Glutamate <=> ADP + Orthophosphate + N-Acetylaspartylglutamate (R10678, EC 6.3.2.41, 6.3.2.42). Catalysed by beta-citrylglutamate/N-acetylaspartylglutamate synthase: RIMKLB; N-acetylaspartylglutamate/N-acetylaspartylglutamylglutamate synthase: RIMKLA (117092770).
- N-Acetylaspartylglutamate <=> N-Acetyl-L-aspartate. N-Acetylaspartylglutamate + H2O <=> N-Acetyl-L-aspartate + L-Glutamate (R10687, EC 3.4.17.21). Catalysed by glutamate carboxypeptidase II (folate hydrolase 1): FOLH1B.
